Pathway: Carbon metabolism - Rosistilla oblonga
KEGG pathway rol01200
Organism: Rosistilla oblonga (Prokaryotes > Bacteria > Planctomycetota > Rosistilla)
Genes are placed on KEGG's reference pathway by orthology. The organism may not use every step.
Class: Pathway map

Carbon metabolism is the most basic aspect of life. This map presents an overall view of central carbon metabolism, where the number of carbons is shown for each compound denoted by a circle, excluding a cofactor (CoA, CoM, THF, or THMPT) that is replaced by an asterisk. The map contains carbon utilization pathways of glycolysis (map00010), pentose phosphate pathway (map00030), and citrate cycle (map00020), and six known carbon fixation pathways (map00710 and map00720) as well as some pathways of methane metabolism (map00680). The six carbon fixation pathways are: (1) reductive pentose phosphate cycle (Calvin cycle) in plants and cyanobacteria that perform oxygenic photosynthesis, (2) reductive citrate cycle in photosynthetic green sulfur bacteria and some chemolithoautotrophs, (3) 3-hydroxypropionate bi-cycle in photosynthetic green nonsulfur bacteria, two variants of 4-hydroxybutyrate pathways in Crenarchaeota called (4) hydroxypropionate-hydroxybutyrate cycle and (5) dicarboxylate-hydroxybutyrate cycle, and (6) reductive acetyl-CoA pathway in methanogenic bacteria.

Pentose phosphate pathway (Pentose phosphate cycle) (module M00004, complete in this genome)
1) beta-D-Glucose 6-phosphate => D-Glucono-1,5-lactone 6-phosphate. beta-D-Glucose 6-phosphate + NADP+ <=> D-Glucono-1,5-lactone 6-phosphate + NADPH + H+ (R02736, EC 1.1.1.363, 1.1.1.49). Catalysed by glucose-6-phosphate 1-dehydrogenase: zwf (CA51_17800). Alternatively: beta-D-Glucose 6-phosphate + NAD+ <=> D-Glucono-1,5-lactone 6-phosphate + NADH + H+ (R10907, EC 1.1.1.363). Catalysed by glucose-6-phosphate 1-dehydrogenase: zwf.
2) D-Glucono-1,5-lactone 6-phosphate => 6-Phospho-D-gluconate. D-Glucono-1,5-lactone 6-phosphate + H2O <=> 6-Phospho-D-gluconate (R02035, EC 3.1.1.31). Catalysed by 6-phosphogluconolactonase: pgl_1 (CA51_17100); 6-phosphogluconolactonase: pgl_2 (CA51_26550), pgl_3 (CA51_27510), pgl_4 (CA51_28040).
3) 6-Phospho-D-gluconate => D-Ribulose 5-phosphate. 6-Phospho-D-gluconate + NADP+ <=> D-Ribulose 5-phosphate + CO2 + NADPH + H+ (R01528, EC 1.1.1.44). Catalysed by 6-phosphogluconate dehydrogenase: gndA (CA51_27970). Alternatively: 6-Phospho-D-gluconate + NAD+ <=> D-Ribulose 5-phosphate + CO2 + NADH + H+ (R10221, EC 1.1.1.343). Catalysed by 6-phosphogluconate dehydrogenase: gndA.
4) D-Ribulose 5-phosphate <=> D-Xylulose 5-phosphate (R01529, EC 5.1.3.1). Catalysed by ribulose-phosphate 3-epimerase: rpe_1 (CA51_25920), rpe_2 (CA51_48880).
5) From the product of step 3: D-Ribulose 5-phosphate <=> D-Ribose 5-phosphate. D-Ribose 5-phosphate <=> D-Ribulose 5-phosphate (R01056, EC 5.3.1.6). Catalysed by ribose 5-phosphate isomerase B: ywlF_1 (CA51_17540), ywlF_2 (CA51_48160).
6) D-Ribose 5-phosphate + D-Xylulose 5-phosphate <=> Sedoheptulose 7-phosphate + D-Glyceraldehyde 3-phosphate. Sedoheptulose 7-phosphate + D-Glyceraldehyde 3-phosphate <=> D-Ribose 5-phosphate + D-Xylulose 5-phosphate (R01641, EC 2.2.1.1). Catalysed by transketolase: tkt_1 (CA51_25780), tkt_2 (CA51_32040).
7) Sedoheptulose 7-phosphate + D-Glyceraldehyde 3-phosphate <=> D-Erythrose 4-phosphate + D-Fructose 6-phosphate (R08575, EC 2.2.1.2). Catalysed by transaldolase: tal_2 (CA51_25800), tal_3 (CA51_44840).
8) D-Erythrose 4-phosphate + D-Xylulose 5-phosphate <=> D-Fructose 6-phosphate + D-Glyceraldehyde 3-phosphate. D-Fructose 6-phosphate + D-Glyceraldehyde 3-phosphate <=> D-Erythrose 4-phosphate + D-Xylulose 5-phosphate (R01067, EC 2.2.1.1). Catalysed by transketolase: tkt_1, tkt_2.
9) D-Fructose 6-phosphate <=> alpha-D-Glucose 6-phosphate. alpha-D-Glucose 6-phosphate <=> D-Fructose 6-phosphate (R13199, EC 5.3.1.9). Catalysed by glucose-6-phosphate isomerase: pgi_1 (CA51_00810), pgi_2 (CA51_28500).
10) alpha-D-Glucose 6-phosphate <=> beta-D-Glucose 6-phosphate (R02739, EC 5.3.1.9). Catalysed by glucose-6-phosphate isomerase: pgi_1, pgi_2.

Glycolysis (Embden-Meyerhof pathway), glucose => pyruvate (module M00001, complete in this genome)
1) alpha-D-Glucose => alpha-D-Glucose 6-phosphate. ATP + alpha-D-Glucose <=> ADP + alpha-D-Glucose 6-phosphate (R01786, EC 2.7.1.2). Catalysed by glucokinase: glcK_1 (CA51_03160), glcK_2 (CA51_34570).
2) alpha-D-Glucose 6-phosphate <=> D-Fructose 6-phosphate. Reaction R13199 (pgi_1, pgi_2), as in step 9 of module M00004.
3) D-Fructose 6-phosphate => D-Fructose 1,6-bisphosphate. ATP + D-Fructose 6-phosphate <=> ADP + D-Fructose 1,6-bisphosphate (R00756, EC 2.7.1.11). Catalysed by ATP-dependent phosphofructokinase / diphosphate-dependent phosphofructokinase: pfkA (CA51_07690), pfp (CA51_28740).
4) D-Fructose 1,6-bisphosphate <=> Glycerone phosphate + D-Glyceraldehyde 3-phosphate (R01068, EC 4.1.2.13). Catalysed by fructose-bisphosphate aldolase, class II: fbaA (CA51_27320).
5) Glycerone phosphate <=> D-Glyceraldehyde 3-phosphate. D-Glyceraldehyde 3-phosphate <=> Glycerone phosphate (R01015, EC 5.3.1.1). Catalysed by triosephosphate isomerase (TIM): CA51_20800.
6) D-Glyceraldehyde 3-phosphate <=> 3-Phospho-D-glyceroyl phosphate. D-Glyceraldehyde 3-phosphate + Orthophosphate + NAD+ <=> 3-Phospho-D-glyceroyl phosphate + NADH + H+ (R01061, EC 1.2.1.12). Catalysed by glyceraldehyde 3-phosphate dehydrogenase (phosphorylating): gapA (CA51_35090).
7) 3-Phospho-D-glyceroyl phosphate <=> 3-Phospho-D-glycerate. ATP + 3-Phospho-D-glycerate <=> ADP + 3-Phospho-D-glyceroyl phosphate (R01512, EC 2.7.2.3). Catalysed by phosphoglycerate kinase: pgk (CA51_19370).
8) 3-Phospho-D-glycerate <=> 2-Phospho-D-glycerate. 2-Phospho-D-glycerate <=> 3-Phospho-D-glycerate (R01518, EC 5.4.2.11, 5.4.2.12). Catalysed by 2,3-bisphosphoglycerate-dependent phosphoglycerate mutase: CA51_14240; 2,3-bisphosphoglycerate-independent phosphoglycerate mutase: gpmI (CA51_00820); 2,3-bisphosphoglycerate-independent phosphoglycerate mutase: CA51_32770.
9) 2-Phospho-D-glycerate <=> Phosphoenolpyruvate. 2-Phospho-D-glycerate <=> Phosphoenolpyruvate + H2O (R00658, EC 4.2.1.11). Catalysed by enolase 1/2/3: eno (CA51_02560).
10) Phosphoenolpyruvate => Pyruvate. ATP + Pyruvate <=> ADP + Phosphoenolpyruvate (R00200, EC 2.7.1.40). Catalysed by pyruvate kinase: pyk (CA51_08860).

Citrate cycle (TCA cycle, Krebs cycle) (module M00009, complete in this genome)
1) Acetyl-CoA + Oxaloacetate <=> Citrate. Citrate + CoA <=> Acetyl-CoA + H2O + Oxaloacetate (R00351, EC 2.3.3.1, 2.3.3.5). Catalysed by citrate synthase: gltA2 (CA51_34870); 2-methylcitrate synthase: prpC (CA51_36980).
2) Citrate => Isocitrate. Citrate <=> cis-Aconitate + H2O (R01325, EC 4.2.1.3). Catalysed by aconitate hydratase: acn (CA51_26170). Then: Isocitrate <=> cis-Aconitate + H2O (R01900, EC 4.2.1.3). Catalysed by aconitate hydratase: acn. Alternatively: Citrate <=> Isocitrate (R01324, EC 4.2.1.3). Catalysed by aconitate hydratase: acn.
3) Isocitrate => 2-Oxoglutarate. Isocitrate + NADP+ <=> Oxalosuccinate + NADPH + H+ (R01899, EC 1.1.1.42). Catalysed by isocitrate dehydrogenase: icd (CA51_05740). Then: Oxalosuccinate <=> 2-Oxoglutarate + CO2 (R00268, EC 1.1.1.42). Catalysed by isocitrate dehydrogenase: icd. Alternatively: Isocitrate + NADP+ <=> 2-Oxoglutarate + CO2 + NADPH + H+ (R00267, EC 1.1.1.42). Catalysed by isocitrate dehydrogenase: icd.
4) 2-Oxoglutarate + Enzyme N6-(lipoyl)lysine => [Dihydrolipoyllysine-residue succinyltransferase] S-succinyldihydrolipoyllysine. 2-Oxoglutarate + Thiamin diphosphate <=> 3-Carboxy-1-hydroxypropyl-ThPP + CO2 (R00621, EC 1.2.4.2). Catalysed by 2-oxoglutarate dehydrogenase E1 component: sucA (CA51_08330). Then: 3-Carboxy-1-hydroxypropyl-ThPP + Enzyme N6-(lipoyl)lysine <=> [Dihydrolipoyllysine-residue succinyltransferase] S-succinyldihydrolipoyllysine + Thiamin diphosphate (R03316, EC 1.2.4.2). Catalysed by 2-oxoglutarate dehydrogenase E1 component: sucA. Alternatively: 2-Oxoglutarate + Enzyme N6-(lipoyl)lysine <=> [Dihydrolipoyllysine-residue succinyltransferase] S-succinyldihydrolipoyllysine + CO2 (R01700, EC 1.2.4.2). Catalysed by 2-oxoglutarate dehydrogenase E1 component: sucA.
5) [Dihydrolipoyllysine-residue succinyltransferase] S-succinyldihydrolipoyllysine => Succinyl-CoA + Enzyme N6-(dihydrolipoyl)lysine. Succinyl-CoA + Enzyme N6-(dihydrolipoyl)lysine <=> CoA + [Dihydrolipoyllysine-residue succinyltransferase] S-succinyldihydrolipoyllysine (R02570, EC 2.3.1.61). Catalysed by 2-oxoglutarate dehydrogenase E2 component (dihydrolipoamide succinyltransferase): sucB (CA51_18830).
6) Enzyme N6-(dihydrolipoyl)lysine => Enzyme N6-(lipoyl)lysine. Enzyme N6-(dihydrolipoyl)lysine + NAD+ <=> Enzyme N6-(lipoyl)lysine + NADH + H+ (R07618, EC 1.8.1.4). Catalysed by dihydrolipoyl dehydrogenase: lpdA (CA51_02960), lpd (CA51_06100).
- Alternative to steps 4-5: 2-Oxoglutarate <=> Succinyl-CoA. 2 Reduced ferredoxin + Succinyl-CoA + CO2 + 2 H+ <=> 2 Oxidized ferredoxin + 2-Oxoglutarate + CoA (R01197, EC 1.2.7.11, 1.2.7.3). Catalysed by 2-oxoglutarate/2-oxoacid ferredoxin oxidoreductase subunit alpha: korA (CA51_34780); 2-oxoglutarate/2-oxoacid ferredoxin oxidoreductase subunit beta: korB (CA51_34790).
7) Succinyl-CoA <=> Succinate. ATP + Succinate + CoA <=> ADP + Orthophosphate + Succinyl-CoA (R00405, EC 6.2.1.5). Catalysed by succinyl-CoA synthetase alpha subunit: sucD_1 (CA51_28020); succinyl-CoA synthetase beta subunit: sucC (CA51_28010).
8) Succinate <=> Fumarate. Quinone + Succinate <=> Hydroquinone + Fumarate (R02164, EC 1.3.5.1). Catalysed by succinate dehydrogenase flavoprotein subunit: frdA (CA51_43190); succinate dehydrogenase iron-sulfur subunit: frdB (CA51_43180); succinate dehydrogenase cytochrome b subunit: sdhC (CA51_43200).
9) Fumarate <=> (S)-Malate. (S)-Malate <=> Fumarate + H2O (R01082, EC 4.2.1.2). Catalysed by fumarate hydratase, class II: fumC (CA51_47870).
10) (S)-Malate <=> Oxaloacetate. (S)-Malate + NAD+ <=> Oxaloacetate + NADH + H+ (R00342, EC 1.1.1.37). Catalysed by malate dehydrogenase: mdh (CA51_09270).

Methylcitrate cycle (module M00982, complete in this genome)
1) Oxaloacetate + Propanoyl-CoA <=> 2-Methylcitrate. 2-Methylcitrate + CoA <=> Propanoyl-CoA + Oxaloacetate + H2O (R00931, EC 2.3.3.5). Catalysed by 2-methylcitrate synthase: prpC.
2) 2-Methylcitrate => 2-Methyl-trans-aconitate. Reaction R11263. No gene is listed for this step.
3) 2-Methyl-trans-aconitate => (Z)-But-2-ene-1,2,3-tricarboxylate. Reaction R11264. No gene is listed for this step.
- Alternative to steps 2-3: 2-Methylcitrate => (Z)-But-2-ene-1,2,3-tricarboxylate. 2-Methylcitrate <=> (Z)-But-2-ene-1,2,3-tricarboxylate + H2O (R04424, EC 4.2.1.79). Catalysed by 2-methylcitrate dehydratase: prpD (CA51_36940).
4) (Z)-But-2-ene-1,2,3-tricarboxylate <=> (2S,3R)-3-Hydroxybutane-1,2,3-tricarboxylate. (2S,3R)-3-Hydroxybutane-1,2,3-tricarboxylate <=> (Z)-But-2-ene-1,2,3-tricarboxylate + H2O (R04425, EC 4.2.1.99). Catalysed by aconitate hydratase A / 2-methylisocitrate dehydratase: acn.
5) (2S,3R)-3-Hydroxybutane-1,2,3-tricarboxylate <=> Succinate. (2S,3R)-3-Hydroxybutane-1,2,3-tricarboxylate <=> Pyruvate + Succinate (R00409, EC 4.1.3.30). Catalysed by methylisocitrate lyase: prpB (CA51_36970).
6) Succinate <=> Fumarate. Reaction R02164 (frdA, frdB, sdhC), as in step 8 of module M00009.
7) Fumarate <=> (S)-Malate. Reaction R01082 (fumC), as in step 9 of module M00009.
8) (S)-Malate <=> Oxaloacetate. Reaction R00342 (mdh), as in step 10 of module M00009.

Glycine cleavage system (module M00621, complete in this genome)
1) Glycine + Lipoylprotein <=> [Protein]-S8-aminomethyldihydrolipoyllysine + CO2 (R03425, EC 1.4.4.2). Catalysed by glycine cleavage system P protein (glycine dehydrogenase): gcvP (CA51_48480).
2) [Protein]-S8-aminomethyldihydrolipoyllysine + Tetrahydrofolate <=> Dihydrolipoylprotein + 5,10-Methylenetetrahydrofolate + Ammonia (R04125, EC 2.1.2.10). Catalysed by glycine cleavage system T protein (aminomethyltransferase): gcvT (CA51_01980).
3) Dihydrolipoylprotein => Lipoylprotein. Dihydrolipoylprotein + NAD+ <=> Lipoylprotein + NADH + H+ (R03815, EC 1.8.1.4). Catalysed by dihydrolipoyl dehydrogenase: lpdA, lpd.
4) From the substrate of step 2: Glycine + Tetrahydrofolate => Ammonia + 5,10-Methylenetetrahydrofolate. Glycine + Tetrahydrofolate + NAD+ <=> 5,10-Methylenetetrahydrofolate + Ammonia + CO2 + NADH + H+ (R01221, EC 1.4.1.27). Catalysed by glycine cleavage system P protein (glycine dehydrogenase): gcvP; dihydrolipoyl dehydrogenase: lpdA, lpd; glycine cleavage system T protein (aminomethyltransferase): gcvT; glycine cleavage system H protein: gcvH_1 (CA51_01970), gcvH_2 (CA51_11570).

Cysteine biosynthesis, serine => cysteine (module M00021, complete in this genome)
1) L-Serine => O-Acetyl-L-serine. L-Serine + Acetyl-CoA <=> O-Acetyl-L-serine + CoA (R00586, EC 2.3.1.30). Catalysed by serine O-acetyltransferase: cysE (CA51_40530).
2) O-Acetyl-L-serine + Hydrogen sulfide => L-Cysteine. O-Acetyl-L-serine + Hydrogen sulfide <=> L-Cysteine + Acetate (R00897, EC 2.5.1.47). Catalysed by cysteine synthase: cysK1 (CA51_13700).

Phosphate acetyltransferase-acetate kinase pathway, acetyl-CoA => acetate (module M00579, complete in this genome)
1) Acetyl-CoA <=> Acetyl phosphate. Acetyl-CoA + Orthophosphate <=> CoA + Acetyl phosphate (R00230, EC 2.3.1.8). Catalysed by putative phosphotransacetylase: pduL (CA51_36080).
2) Acetyl phosphate <=> Acetate. ATP + Acetate <=> ADP + Acetyl phosphate (R00315, EC 2.7.2.1). Catalysed by acetate kinase: ackA (CA51_36040).

Reductive citrate cycle (Arnon-Buchanan cycle) (module M00173, partly present)
1) Acetyl-CoA <=> Pyruvate. 2 Reduced ferredoxin + Acetyl-CoA + CO2 + 2 H+ <=> 2 Oxidized ferredoxin + Pyruvate + CoA (R01196, EC 1.2.7.11). Catalysed by 2-oxoglutarate/2-oxoacid ferredoxin oxidoreductase subunit alpha: korA; 2-oxoglutarate/2-oxoacid ferredoxin oxidoreductase subunit beta: korB.
2) Pyruvate => Phosphoenolpyruvate. ATP + Pyruvate + Orthophosphate <=> AMP + Phosphoenolpyruvate + Diphosphate (R00206, EC 2.7.9.1). Catalysed by pyruvate, orthophosphate dikinase: ppdK (CA51_24710).
3) Phosphoenolpyruvate => Oxaloacetate. Orthophosphate + Oxaloacetate <=> H2O + Phosphoenolpyruvate + CO2 (R00345, EC 4.1.1.31). Catalysed by phosphoenolpyruvate carboxylase: ppc (CA51_23330).
- Alternative to steps 2-3: Pyruvate => Oxaloacetate. ATP + Pyruvate + HCO3- <=> ADP + Orthophosphate + Oxaloacetate (R00344, EC 6.4.1.1). Catalysed by pyruvate carboxylase: cfiB (CA51_17250); pyruvate carboxylase subunit B: cfiA (CA51_30530).
4) Oxaloacetate <=> (S)-Malate. Reaction R00342 (mdh), as in step 10 of module M00009.
5) (S)-Malate <=> Fumarate. Reaction R01082 (fumC), as in step 9 of module M00009.
6) Fumarate <=> Succinate. Reaction R02164 (frdA, frdB, sdhC), as in step 8 of module M00009.
7) Succinate <=> Succinyl-CoA. Reaction R00405 (sucD_1, sucC), as in step 7 of module M00009.
8) Succinyl-CoA <=> 2-Oxoglutarate. Reaction R01197 (korA, korB), as in the alternative to steps 4-5 of module M00009.
9) 2-Oxoglutarate <=> Isocitrate. Reaction R00267 (icd), as in step 3 of module M00009.
10) Isocitrate => cis-Aconitate. Reaction R01900 (acn), as in step 2 of module M00009.
11) cis-Aconitate => Citrate. Reaction R01325 (acn), as in step 2 of module M00009.
12) Citrate => (3S)-Citryl-CoA. Reaction R01322. No gene is listed for this step.
13) (3S)-Citryl-CoA => Oxaloacetate + Acetyl-CoA. Reaction R00354. No gene is listed for this step.

Formaldehyde assimilation, serine pathway (module M00346, partly present)
1) Glycine => L-Serine. 5,10-Methylenetetrahydrofolate + Glycine + H2O <=> Tetrahydrofolate + L-Serine (R00945, EC 2.1.2.1). Catalysed by glycine hydroxymethyltransferase: glyA (CA51_21600).
2) L-Serine => Hydroxypyruvate. Reaction R00588. No gene is listed for this step.
3) Hydroxypyruvate => D-Glycerate. Reaction R01388. No gene is listed for this step.
4) D-Glycerate => 2-Phospho-D-glycerate. D-Glycerate + ATP <=> 2-Phospho-D-glycerate + ADP (R08572, EC 2.7.1.165). Catalysed by glycerate 2-kinase: ttuD (CA51_16540).
5) 2-Phospho-D-glycerate <=> Phosphoenolpyruvate. Reaction R00658 (eno), as in step 9 of module M00001.
6) Phosphoenolpyruvate => Oxaloacetate. Reaction R00345 (ppc), as in step 3 of module M00173.
7) Oxaloacetate <=> (S)-Malate. Reaction R00342 (mdh), as in step 10 of module M00009.
8) (S)-Malate => L-Malyl-CoA. Reaction R01256. No gene is listed for this step.
9) L-Malyl-CoA <=> Glyoxylate. Reaction R00473. No gene is listed for this step.
10) Glyoxylate => Glycine. Reaction R00588. No gene is listed for this step.

Semi-phosphorylative Entner-Doudoroff pathway, gluconate => glycerate-3P (module M00308, partly present)
1) D-Gluconic acid => 2-Dehydro-3-deoxy-D-gluconate. Reaction R01538. No gene is listed for this step.
2) 2-Dehydro-3-deoxy-D-gluconate => 2-Dehydro-3-deoxy-6-phospho-D-gluconate. ATP + 2-Dehydro-3-deoxy-D-gluconate <=> ADP + 2-Dehydro-3-deoxy-6-phospho-D-gluconate (R01541, EC 2.7.1.45). Catalysed by 2-dehydro-3-deoxygluconokinase: kdgK_1 (CA51_32860), kdgK_2 (CA51_35870).
3) 2-Dehydro-3-deoxy-6-phospho-D-gluconate <=> D-Glyceraldehyde 3-phosphate + Pyruvate (R05605, EC 4.1.2.14). Catalysed by 2-dehydro-3-deoxyphosphogluconate aldolase / (4S)-4-hydroxy-2-oxoglutarate aldolase: eda (CA51_35880).
4) D-Glyceraldehyde 3-phosphate <=> 3-Phospho-D-glyceroyl phosphate. Reaction R01061 (gapA), as in step 6 of module M00001.
5) 3-Phospho-D-glyceroyl phosphate <=> 3-Phospho-D-glycerate. Reaction R01512 (pgk), as in step 7 of module M00001.

Serine biosynthesis, glycerate-3P => serine (module M00020, partly present)
1) 3-Phospho-D-glycerate => 3-Phosphonooxypyruvate. 3-Phospho-D-glycerate + NAD+ <=> 3-Phosphonooxypyruvate + NADH + H+ (R01513, EC 1.1.1.95). Catalysed by D-3-phosphoglycerate dehydrogenase / 2-oxoglutarate reductase: serA_1 (CA51_09410).
2) 3-Phosphonooxypyruvate => O-Phospho-L-serine. O-Phospho-L-serine + 2-Oxoglutarate <=> 3-Phosphonooxypyruvate + L-Glutamate (R04173, EC 2.6.1.52). Catalysed by phosphoserine aminotransferase: serC (CA51_09400).
3) O-Phospho-L-serine => L-Serine. Reaction R00582. No gene is listed for this step.

Further reactions
- Acetyl-CoA => Malonyl-CoA. ATP + Acetyl-CoA + HCO3- <=> ADP + Orthophosphate + Malonyl-CoA (R00742, EC 6.4.1.2). Catalysed by acetyl-CoA carboxylase, biotin carboxylase subunit: accC (CA51_34940); acetyl-CoA carboxylase carboxyl transferase subunit alpha: accA (CA51_04430); acetyl-CoA carboxylase carboxyl transferase subunit beta: accD (CA51_47170); acetyl-CoA carboxylase biotin carboxyl carrier protein: accB (CA51_34930).
- 3-Hydroxypropionyl-CoA => Propenoyl-CoA. 3-Hydroxypropionyl-CoA <=> Propenoyl-CoA + H2O (R03045, EC 4.2.1.17). Catalysed by 3-hydroxyacyl-CoA dehydrogenase / enoyl-CoA hydratase / 3-hydroxybutyryl-CoA epimerase: fadJ (CA51_36180); 3-hydroxyacyl-CoA dehydrogenase / enoyl-CoA hydratase / 3-hydroxybutyryl-CoA epimerase / enoyl-CoA isomerase: fadB (CA51_19940).
- (R)-Methylmalonyl-CoA <=> Succinyl-CoA (R00833, EC 5.4.99.2). Catalysed by methylmalonyl-CoA mutase, N-terminal domain: scpA_3 (CA51_36960); methylmalonyl-CoA mutase, C-terminal domain: scpA_2 (CA51_36950).
- Crotonoyl-CoA <=> (S)-3-Hydroxybutanoyl-CoA. (S)-3-Hydroxybutanoyl-CoA <=> Crotonoyl-CoA + H2O (R03026, EC 4.2.1.17). Catalysed by 3-hydroxyacyl-CoA dehydrogenase / enoyl-CoA hydratase / 3-hydroxybutyryl-CoA epimerase: fadJ; 3-hydroxyacyl-CoA dehydrogenase / enoyl-CoA hydratase / 3-hydroxybutyryl-CoA epimerase / enoyl-CoA isomerase: fadB.
- (S)-3-Hydroxybutanoyl-CoA <=> Acetoacetyl-CoA. (S)-3-Hydroxybutanoyl-CoA + NAD+ <=> Acetoacetyl-CoA + NADH + H+ (R01975, EC 1.1.1.35). Catalysed by 3-hydroxyacyl-CoA dehydrogenase / enoyl-CoA hydratase / 3-hydroxybutyryl-CoA epimerase: fadJ; 3-hydroxyacyl-CoA dehydrogenase / enoyl-CoA hydratase / 3-hydroxybutyryl-CoA epimerase / enoyl-CoA isomerase: fadB.
- Acetoacetyl-CoA <=> Acetyl-CoA. 2 Acetyl-CoA <=> CoA + Acetoacetyl-CoA (R00238, EC 2.3.1.16, 2.3.1.9). Catalysed by acetyl-CoA C-acetyltransferase: thlA_1 (CA51_36170), thlA_2 (CA51_36860), thlA_3 (CA51_50220).
- (R)-3-Hydroxybutanoyl-CoA <=> Crotonoyl-CoA. (R)-3-Hydroxybutanoyl-CoA <=> Crotonoyl-CoA + H2O (R03027, EC 4.2.1.55). Catalysed by 3-hydroxybutyryl-CoA dehydratase: paaZ (CA51_36570).
- D-Erythrose 4-phosphate + Glycerone phosphate => Sedoheptulose 1,7-bisphosphate. Sedoheptulose 1,7-bisphosphate <=> Glycerone phosphate + D-Erythrose 4-phosphate (R01829, EC 4.1.2.13). Catalysed by fructose-bisphosphate aldolase, class II: fbaA.
- Hydrogen peroxide => Oxygen. 2 Hydrogen peroxide <=> Oxygen + 2 H2O (R00009, EC 1.11.1.6). Catalysed by catalase: katE (CA51_19630), katA (CA51_31700).
- (S)-Malate <=> Pyruvate. (S)-Malate + NAD+ <=> Pyruvate + CO2 + NADH + H+ (R00214, EC 1.1.1.38). Catalysed by malate dehydrogenase (oxaloacetate-decarboxylating): CA51_05990.
- CO2 <=> Formylmethanofuran. Formylmethanofuran + 2 Oxidized ferredoxin + H2O <=> Methanofuran + 2 Reduced ferredoxin + CO2 + 2 H+ (R03015, EC 1.2.7.12). Catalysed by formylmethanofuran dehydrogenase subunit A: fhcA (CA51_11990); formylmethanofuran dehydrogenase subunit B: fhcB (CA51_00140); formylmethanofuran dehydrogenase subunit C: fhcC (CA51_11980).
- Formylmethanofuran => 5-Formyl-5,6,7,8-tetrahydromethanopterin. Formylmethanofuran + 5,6,7,8-Tetrahydromethanopterin <=> Methanofuran + 5-Formyl-5,6,7,8-tetrahydromethanopterin (R03390, EC 2.3.1.101). Catalysed by formylmethanofuran--tetrahydromethanopterin N-formyltransferase: fhcD_1 (CA51_12000), fhcD_2 (CA51_13910).
- 5-Formyl-5,6,7,8-tetrahydromethanopterin <=> 5,10-Methenyltetrahydromethanopterin. 5,10-Methenyltetrahydromethanopterin + H2O <=> 5-Formyl-5,6,7,8-tetrahydromethanopterin + H+ (R03464, EC 3.5.4.27). Catalysed by methenyltetrahydromethanopterin cyclohydrolase: mch (CA51_33360).
- Acetate => Acetyl-CoA. ATP + Acetate + CoA <=> AMP + Diphosphate + Acetyl-CoA (R00235, EC 6.2.1.1). Catalysed by acetyl-CoA synthetase: acsA (CA51_26210), acs (CA51_50210).
- 10-Formyltetrahydrofolate => 5,10-Methenyltetrahydrofolate. 5,10-Methenyltetrahydrofolate + H2O <=> 10-Formyltetrahydrofolate + H+ (R01655, EC 3.5.4.9). Catalysed by methylenetetrahydrofolate dehydrogenase (NADP+) / methenyltetrahydrofolate cyclohydrolase: folD (CA51_34520).
- 5,10-Methenyltetrahydrofolate => 5,10-Methylenetetrahydrofolate. 5,10-Methylenetetrahydrofolate + NADP+ <=> 5,10-Methenyltetrahydrofolate + NADPH (R01220, EC 1.5.1.5). Catalysed by methylenetetrahydrofolate dehydrogenase (NADP+) / methenyltetrahydrofolate cyclohydrolase: folD.
- 5,10-Methylenetetrahydrofolate => 5-Methyltetrahydrofolate. 5-Methyltetrahydrofolate + NAD+ <=> 5,10-Methylenetetrahydrofolate + NADH + H+ (R07168, EC 1.5.1.54). Catalysed by methylenetetrahydrofolate reductase (NADH): metF (CA51_33380).
- Propanoyl-CoA => Propenoyl-CoA. Electron-transferring flavoprotein + Propanoyl-CoA <=> Reduced electron-transferring flavoprotein + Propenoyl-CoA (R04432, EC 1.3.8.1). Catalysed by butyryl-CoA dehydrogenase: CA51_17110.
- D-Ribulose 5-phosphate + Formaldehyde <=> D-arabino-Hex-3-ulose 6-phosphate (R05338, EC 4.1.2.43). Catalysed by 3-hexulose-6-phosphate synthase: hxlA (CA51_14720).
- Oxaloacetate => Phosphoenolpyruvate. ATP + Oxaloacetate <=> ADP + Phosphoenolpyruvate + CO2 (R00341, EC 4.1.1.49). Catalysed by phosphoenolpyruvate carboxykinase (ATP): pckA (CA51_25590).
- D-Ribose 5-phosphate <=> 5-Phospho-alpha-D-ribose 1-diphosphate. ATP + D-Ribose 5-phosphate <=> AMP + 5-Phospho-alpha-D-ribose 1-diphosphate (R01049, EC 2.7.6.1). Catalysed by ribose-phosphate pyrophosphokinase: prs (CA51_46100).
- 2-Oxoglutarate <=> L-Glutamate. L-Glutamate + NADP+ + H2O <=> 2-Oxoglutarate + Ammonia + NADPH + H+ (R00248, EC 1.4.1.3). Catalysed by glutamate dehydrogenase (NAD(P)+): gdhA_2 (CA51_41200).
- Pyruvate => Acetyl-CoA. Pyruvate + CoA + NAD+ <=> Acetyl-CoA + CO2 + NADH + H+ (R00209, EC 1.2.1.104). Catalysed by pyruvate dehydrogenase E1 component: aceE (CA51_39170); dihydrolipoyl dehydrogenase: lpdA, lpd; pyruvate dehydrogenase E2 component (dihydrolipoyllysine-residue acetyltransferase): pdhC (CA51_39160).
- Butanoyl-CoA => Crotonoyl-CoA. Butanoyl-CoA + FAD <=> FADH2 + Crotonoyl-CoA (R01175, EC 1.3.8.1). Catalysed by butyryl-CoA dehydrogenase: CA51_17110.
- 2-Oxoglutarate => Succinyl-CoA. 2-Oxoglutarate + CoA + NAD+ <=> Succinyl-CoA + CO2 + NADH + H+ (R08549, EC 1.2.1.105). Catalysed by 2-oxoglutarate dehydrogenase E1 component: sucA; dihydrolipoyl dehydrogenase: lpdA, lpd; 2-oxoglutarate dehydrogenase E2 component (dihydrolipoamide succinyltransferase): sucB.
- alpha-D-Glucose 6-phosphate <=> beta-D-Fructose 6-phosphate (R02740, EC 5.3.1.9). Catalysed by glucose-6-phosphate isomerase: pgi_1, pgi_2.
- L-Serine => Ammonia + Pyruvate. L-Serine <=> Pyruvate + Ammonia (R00220, EC 4.3.1.19). Catalysed by threonine dehydratase: ilvA (CA51_51780).
- Formylmethanofuran => Formate. Formylmethanofuran + H2O <=> Formate + Methanofuran (R08060, EC 1.2.7.12). Catalysed by formylmethanofuran dehydrogenase subunit A: fhcA; formylmethanofuran dehydrogenase subunit B: fhcB; formylmethanofuran dehydrogenase subunit C: fhcC.
- Formaldehyde => 5,10-Methylenetetrahydromethanopterin. 5,6,7,8-Tetrahydromethanopterin + Formaldehyde <=> 5,10-Methylenetetrahydromethanopterin + H2O (R08058, EC 4.2.1.147). Catalysed by 5,6,7,8-tetrahydromethanopterin hydro-lyase: fae (CA51_24730).
- Links beta-D-Glucose and D-Glucono-1,5-lactone. beta-D-Glucose + NAD+ <=> D-Glucono-1,5-lactone + NADH + H+ (R01520, EC 1.1.1.47). Catalysed by glucose 1-dehydrogenase: fabG_6 (CA51_37280), ycdF (CA51_50550).
- D-Glucono-1,5-lactone => D-Gluconic acid. D-Glucono-1,5-lactone + H2O <=> D-Gluconic acid (R01519, EC 3.1.1.17). Catalysed by gluconolactonase: gnl_1 (CA51_28540), gnl_2 (CA51_31480), gnl_3 (CA51_47920).
- Links beta-D-Glucose and D-Glucono-1,5-lactone. beta-D-Glucose + NADP+ <=> D-Glucono-1,5-lactone + NADPH + H+ (R01521, EC 1.1.1.47). Catalysed by glucose 1-dehydrogenase: fabG_6, ycdF.

Other genes on the map
- adhT (CA51_32620): Alcohol dehydrogenase [K22969; EC 1.1.1.47]

Modules complete in this genome
- Cysteine biosynthesis, serine => cysteine (M00021)
- Citrate cycle, first carbon oxidation, oxaloacetate => 2-oxoglutarate (M00010)
- Citrate cycle, second carbon oxidation, 2-oxoglutarate => oxaloacetate (M00011)
- Glycolysis, core module involving three-carbon compounds (M00002)
- Pentose phosphate pathway (Pentose phosphate cycle) (M00004)
- PRPP biosynthesis, ribose-5P => PRPP (M00005)
- Pentose phosphate pathway, oxidative phase, glucose-6P => ribulose-5P (M00006)
- Glycolysis (Embden-Meyerhof pathway), glucose => pyruvate (M00001)
- Pentose phosphate pathway, non-oxidative phase, fructose-6P => ribose-5P (M00007)
- Citrate cycle (TCA cycle, Krebs cycle) (M00009)
- Glycine cleavage system (M00621)
- Phosphate acetyltransferase-acetate kinase pathway, acetyl-CoA => acetate (M00579)
- CAM (Crassulacean acid metabolism), dark (M00168)
- Pyruvate oxidation, pyruvate => acetyl-CoA (M00307)
- Methylcitrate cycle (M00982)
